A KEGG organism pathway
Organism: Methylomonas denitrificans (Prokaryotes > Bacteria > other Gammaproteobacteria > Methylomonas) (part 3 of 7)
The steps and any description are KEGG's general ones. This genome's genes are matched to them by orthology.

Reaction sequence 32:
Step 1: Glycine + Lipoylprotein <=> [Protein]-S8-aminomethyldihydrolipoyllysine + CO2 (R03425, EC 1.4.4.2). Catalysed by glycine cleavage system P protein (glycine dehydrogenase): JT25_006065.
Step 2: [Protein]-S8-aminomethyldihydrolipoyllysine + Tetrahydrofolate <=> Dihydrolipoylprotein + 5,10-Methylenetetrahydrofolate + Ammonia (R04125, EC 2.1.2.10). Catalysed by glycine cleavage system T protein (aminomethyltransferase): gcvT (JT25_006070).
Step 3: Dihydrolipoylprotein <=> Lipoylprotein. Dihydrolipoylprotein + NAD+ <=> Lipoylprotein + NADH + H+ (R03815, EC 1.8.1.4). Catalysed by dihydrolipoyl dehydrogenase: JT25_009160.
Step 4: From the substrate of step 2: Glycine + Tetrahydrofolate <=> Ammonia + 5,10-Methylenetetrahydrofolate. Glycine + Tetrahydrofolate + NAD+ <=> 5,10-Methylenetetrahydrofolate + Ammonia + CO2 + NADH + H+ (R01221, EC 1.4.1.27). Catalysed by glycine cleavage system P protein (glycine dehydrogenase): JT25_006065; dihydrolipoyl dehydrogenase: JT25_009160; glycine cleavage system T protein (aminomethyltransferase): gcvT; glycine cleavage system H protein: JT25_006715.

Reaction sequence 33:
Step 1: Nitrate <=> Nitrite. Nitrite + Acceptor + H2O <=> Nitrate + Reduced acceptor (R00798, EC 1.7.99.-). Catalysed by nitrate reductase / nitrite oxidoreductase, alpha subunit: narZ (JT25_002985); nitrate reductase / nitrite oxidoreductase, beta subunit: narH (JT25_002990); assimilatory nitrate reductase catalytic subunit: JT25_021040; nitrate reductase gamma subunit: JT25_003000; nitrate reductase (cytochrome): JT25_006095; nitrate reductase (cytochrome), electron transfer subunit: JT25_006100. Alternatively: Nitrate + Hydroquinone <=> Nitrite + Quinone + H2O (R09497, EC 1.7.5.1). Catalysed by nitrate reductase / nitrite oxidoreductase, alpha subunit: narZ; nitrate reductase / nitrite oxidoreductase, beta subunit: narH; nitrate reductase gamma subunit: JT25_003000. Alternatively: 2 Ferrocytochrome + Nitrate <=> 2 Ferricytochrome + Nitrite + H2O (R03071, EC 1.9.6.1). Catalysed by nitrate reductase (cytochrome): JT25_006095.
Step 2: Nitrite <=> Ammonia. Ammonia + 3 NAD+ + 2 H2O <=> Nitrite + 3 NADH + 3 H+ (R00787, EC 1.7.1.15, 1.7.1.4). Catalysed by nitrite reductase (NADH) large subunit: JT25_003040, JT25_009045, JT25_022320; nitrite reductase (NADH) small subunit: JT25_003035, JT25_009040, JT25_022315; nitrite reductase [NAD(P)H] large subunit: JT25_003025, JT25_009020, JT25_021045.

Reaction sequence 34:
Step 1: 3-Methyl-2-oxobutanoic acid + Acetyl-CoA <=> alpha-Isopropylmalate. alpha-Isopropylmalate + CoA <=> Acetyl-CoA + 3-Methyl-2-oxobutanoic acid + H2O (R01213, EC 2.3.3.13). Catalysed by 2-isopropylmalate synthase: JT25_016055, JT25_020075.
Step 2: alpha-Isopropylmalate => (2R,3S)-3-Isopropylmalate. alpha-Isopropylmalate <=> 2-Isopropylmaleate + H2O (R03968, EC 4.2.1.33). Catalysed by 3-isopropylmalate/(R)-2-methylmalate dehydratase large subunit: JT25_014055; 3-isopropylmalate/(R)-2-methylmalate dehydratase small subunit: JT25_014050. Then: (2R,3S)-3-Isopropylmalate <=> 2-Isopropylmaleate + H2O (R04001, EC 4.2.1.33). Catalysed by 3-isopropylmalate/(R)-2-methylmalate dehydratase large subunit: JT25_014055; 3-isopropylmalate/(R)-2-methylmalate dehydratase small subunit: JT25_014050.
Step 3: (2R,3S)-3-Isopropylmalate <=> 4-Methyl-2-oxopentanoate. (2R,3S)-3-Isopropylmalate + NAD+ <=> (2S)-2-Isopropyl-3-oxosuccinate + NADH + H+ (R04426, EC 1.1.1.85). Catalysed by 3-isopropylmalate dehydrogenase: JT25_014045, JT25_018960. Then: 4-Methyl-2-oxopentanoate + CO2 <=> (2S)-2-Isopropyl-3-oxosuccinate (R01652). Non-enzymatic.

Reaction sequence 35 (genes listed for only part of it):
Step 1: Acetyl-CoA <=> Malonyl-CoA. ATP + Acetyl-CoA + HCO3- <=> ADP + Orthophosphate + Malonyl-CoA (R00742, EC 6.4.1.2). Catalysed by acetyl-CoA carboxylase, biotin carboxylase subunit: JT25_004120; acetyl-CoA carboxylase carboxyl transferase subunit alpha: JT25_015865; acetyl-CoA carboxylase carboxyl transferase subunit beta: JT25_020720; acetyl-CoA carboxylase biotin carboxyl carrier protein: JT25_004125.
Step 2: Malonyl-CoA <=> Malonyl-[acyl-carrier protein]. Malonyl-CoA + Acyl-carrier protein <=> CoA + Malonyl-[acyl-carrier protein] (R01626, EC 2.3.1.39). Catalysed by [acyl-carrier-protein] S-malonyltransferase: JT25_016875.
Step 3: From the substrate of step 1: Acetyl-CoA <=> Acetyl-[acyl-carrier protein]. Reaction R01624. No gene is listed for this step.
Step 4: Acetyl-[acyl-carrier protein] + Malonyl-[acyl-carrier protein] <=> Acetoacetyl-[acp]. Reaction R04355 (JT25_020445, JT25_021875, JT25_021970, JT25_015390, JT25_021890), as in step 1 of reaction sequence 1.
  Alternative to steps 3-4: Acetyl-CoA + Malonyl-[acyl-carrier protein] <=> Acetoacetyl-[acp]. Acetyl-CoA + Malonyl-[acyl-carrier protein] <=> Acetoacetyl-[acp] + CoA + CO2 (R10707, EC 2.3.1.180). Catalysed by 3-oxoacyl-[acyl-carrier-protein] synthase III: JT25_016880.

Reaction sequence 36:
Step 1: Pyruvate + Thiamin diphosphate => 2-(alpha-Hydroxyethyl)thiamine diphosphate. Pyruvate + Thiamin diphosphate <=> 2-(alpha-Hydroxyethyl)thiamine diphosphate + CO2 (R00014, EC 1.2.4.1, 2.2.1.6). Catalysed by pyruvate dehydrogenase E1 component: aceE (JT25_009150); acetolactate synthase I/II/III large subunit: JT25_001085, JT25_016085; acetolactate synthase I/III small subunit: JT25_016080.
Step 2: 2-(alpha-Hydroxyethyl)thiamine diphosphate + Enzyme N6-(lipoyl)lysine <=> [Dihydrolipoyllysine-residue acetyltransferase] S-acetyldihydrolipoyllysine + Thiamin diphosphate (R03270, EC 1.2.4.1). Catalysed by pyruvate dehydrogenase E1 component: aceE.
Step 3: [Dihydrolipoyllysine-residue acetyltransferase] S-acetyldihydrolipoyllysine => Acetyl-CoA + Enzyme N6-(dihydrolipoyl)lysine. Acetyl-CoA + Enzyme N6-(dihydrolipoyl)lysine <=> CoA + [Dihydrolipoyllysine-residue acetyltransferase] S-acetyldihydrolipoyllysine (R02569, EC 2.3.1.12). Catalysed by pyruvate dehydrogenase E2 component (dihydrolipoyllysine-residue acetyltransferase): JT25_009155.
  Alternative to steps 1-3: Pyruvate <=> Acetyl-CoA. Pyruvate + CoA + NAD+ <=> Acetyl-CoA + CO2 + NADH + H+ (R00209, EC 1.2.1.104). Catalysed by pyruvate dehydrogenase E1 component: aceE; dihydrolipoyl dehydrogenase: JT25_009160; pyruvate dehydrogenase E2 component (dihydrolipoyllysine-residue acetyltransferase): JT25_009155. Alternatively: 2 Reduced ferredoxin + Acetyl-CoA + CO2 + 2 H+ <=> 2 Oxidized ferredoxin + Pyruvate + CoA (R01196, EC 1.2.7.1). Catalysed by pyruvate-ferredoxin/flavodoxin oxidoreductase: JT25_001535. Alternatively: Pyruvate + CoA + Oxidized flavodoxin <=> Acetyl-CoA + CO2 + Reduced flavodoxin (R10866, EC 1.2.8.1). Catalysed by pyruvate-ferredoxin/flavodoxin oxidoreductase: JT25_001535.
Step 4: Enzyme N6-(dihydrolipoyl)lysine <=> Enzyme N6-(lipoyl)lysine. Reaction R07618 (JT25_009160), as in step 6 of reaction sequence 2.

Reaction sequence 37:
Step 1: D-Glucose 1-phosphate <=> dTDP-glucose. dTTP + D-Glucose 1-phosphate <=> Diphosphate + dTDP-glucose (R02328, EC 2.7.7.24). Catalysed by glucose-1-phosphate thymidylyltransferase: JT25_001230.
Step 2: dTDP-glucose <=> dTDP-4-oxo-6-deoxy-D-glucose. dTDP-glucose <=> dTDP-4-oxo-6-deoxy-D-glucose + H2O (R06513, EC 4.2.1.46). Catalysed by dTDP-glucose 4,6-dehydratase: JT25_001240.
Step 3: dTDP-4-oxo-6-deoxy-D-glucose <=> dTDP-4-dehydro-beta-L-rhamnose (R06514, EC 5.1.3.13). Catalysed by dTDP-4-dehydrorhamnose 3,5-epimerase: JT25_001225.
Step 4: dTDP-4-dehydro-beta-L-rhamnose <=> dTDP-L-rhamnose. dTDP-L-rhamnose + NADP+ <=> dTDP-4-dehydro-beta-L-rhamnose + NADPH + H+ (R02777, EC 1.1.1.133). Catalysed by dTDP-4-dehydrorhamnose reductase: JT25_001220, JT25_001235.

Reaction sequence 38:
Step 1: Octanoyl-[acp] <=> [Lipoyl-carrier protein E2]-N6-octanoyl-L-lysine. Octanoyl-[acp] + Lipoyl-carrier protein E2 <=> [Lipoyl-carrier protein E2]-N6-octanoyl-L-lysine + Acyl-carrier protein (R12427, EC 2.3.1.181). Catalysed by lipoyl(octanoyl) transferase: JT25_005325.
Step 2: [Lipoyl-carrier protein E2]-N6-octanoyl-L-lysine <=> Enzyme N6-(dihydrolipoyl)lysine. [Lipoyl-carrier protein E2]-N6-octanoyl-L-lysine + [Fe-S] cluster scaffold protein carrying a [4Fe-4S]2+ cluster + 2 S-Adenosyl-L-methionine + 2 Reduced [2Fe-2S] ferredoxin + 8 H+ <=> Enzyme N6-(dihydrolipoyl)lysine + [Fe-S] cluster scaffold protein + 2 Hydrogen sulfide + 4 Fe2+ + 2 L-Methionine + 2 5'-Deoxyadenosine + 2 Oxidized [2Fe-2S] ferredoxin (R12423, EC 2.8.1.8). Catalysed by lipoyl synthase: JT25_005330.
Step 3: From the substrate of step 1: Octanoyl-[acp] <=> [Glycine cleavage system H]-N6-octanoyl-L-lysine. Octanoyl-[acp] + Glycine cleavage system H <=> [Glycine cleavage system H]-N6-octanoyl-L-lysine + Acyl-carrier protein (R12428, EC 2.3.1.181). Catalysed by lipoyl(octanoyl) transferase: JT25_005325.
Step 4: [Glycine cleavage system H]-N6-octanoyl-L-lysine <=> Dihydrolipoylprotein. [Glycine cleavage system H]-N6-octanoyl-L-lysine + [Fe-S] cluster scaffold protein carrying a [4Fe-4S]2+ cluster + 2 S-Adenosyl-L-methionine + 2 Reduced [2Fe-2S] ferredoxin + 8 H+ <=> Dihydrolipoylprotein + [Fe-S] cluster scaffold protein + 2 Hydrogen sulfide + 4 Fe2+ + 2 L-Methionine + 2 5'-Deoxyadenosine + 2 Oxidized [2Fe-2S] ferredoxin (R12424, EC 2.8.1.8). Catalysed by lipoyl synthase: JT25_005330.

Reaction sequence 39:
Step 1: 1,6-Anhydro-N-acetyl-beta-muramate <=> N-Acetylmuramic acid 6-phosphate. ATP + 1,6-Anhydro-N-acetyl-beta-muramate + H2O <=> ADP + N-Acetylmuramic acid 6-phosphate (R12755, EC 2.7.1.170). Catalysed by anhydro-N-acetylmuramic acid kinase: JT25_014140.
Step 2: N-Acetylmuramic acid 6-phosphate <=> N-Acetylmuramate. N-Acetylmuramic acid 6-phosphate + H2O <=> N-Acetylmuramate + Orthophosphate (R11785, EC 3.1.3.105). Catalysed by N-acetyl-D-muramate 6-phosphate phosphatase: JT25_001405.
Step 3: N-Acetylmuramate <=> N-Acetylmuramic acid alpha-1-phosphate. N-Acetylmuramate + ATP <=> N-Acetylmuramic acid alpha-1-phosphate + ADP (R11024, EC 2.7.1.221). Catalysed by N-acetylmuramate 1-kinase: JT25_004255.
Step 4: N-Acetylmuramic acid alpha-1-phosphate <=> UDP-N-acetylmuramate. N-Acetylmuramic acid alpha-1-phosphate + UTP <=> UDP-N-acetylmuramate + Diphosphate (R11025, EC 2.7.7.99). Catalysed by N-acetyl-alpha-D-muramate 1-phosphate uridylyltransferase: JT25_004260.

Reaction sequence 40:
Step 1: 3-Phospho-D-glycerate <=> 3-Phosphonooxypyruvate. 3-Phospho-D-glycerate + NAD+ <=> 3-Phosphonooxypyruvate + NADH + H+ (R01513, EC 1.1.1.95). Catalysed by D-3-phosphoglycerate dehydrogenase / 2-oxoglutarate reductase: JT25_014185.
Step 2: 3-Phosphonooxypyruvate <=> O-Phospho-L-serine. O-Phospho-L-serine + 2-Oxoglutarate <=> 3-Phosphonooxypyruvate + L-Glutamate (R04173, EC 2.6.1.52). Catalysed by phosphoserine aminotransferase: JT25_021210.
Step 3: O-Phospho-L-serine <=> L-Serine. O-Phospho-L-serine + H2O <=> L-Serine + Orthophosphate (R00582, EC 3.1.3.3). Catalysed by phosphoserine phosphatase: JT25_014190.

Reaction sequence 41:
Step 1: L-Glutamate <=> L-Glutamyl 5-phosphate. ATP + L-Glutamate <=> ADP + L-Glutamyl 5-phosphate (R00239, EC 2.7.2.11). Catalysed by glutamate 5-kinase: JT25_007465.
Step 2: L-Glutamyl 5-phosphate <=> L-Glutamate 5-semialdehyde. L-Glutamate 5-semialdehyde + Orthophosphate + NADP+ <=> L-Glutamyl 5-phosphate + NADPH + H+ (R03313, EC 1.2.1.41). Catalysed by glutamate-5-semialdehyde dehydrogenase: proA (JT25_015650), JT25_015755.
Step 3: L-Glutamate 5-semialdehyde <=> (S)-1-Pyrroline-5-carboxylate. L-Glutamate 5-semialdehyde <=> (S)-1-Pyrroline-5-carboxylate + H2O (R03314). Non-enzymatic.
Step 4: (S)-1-Pyrroline-5-carboxylate <=> L-Proline. L-Proline + NADP+ <=> (S)-1-Pyrroline-5-carboxylate + NADPH + H+ (R01251, EC 1.5.1.2). Catalysed by pyrroline-5-carboxylate reductase: JT25_013435.

Reaction sequence 42:
Step 1: D-Fructose 6-phosphate <=> D-arabino-Hex-3-ulose 6-phosphate. D-arabino-Hex-3-ulose 6-phosphate <=> D-Fructose 6-phosphate (R05339, EC 5.3.1.27). Catalysed by 6-phospho-3-hexuloisomerase: JT25_012680.
Step 2: D-arabino-Hex-3-ulose 6-phosphate <=> D-Ribulose 5-phosphate. D-Ribulose 5-phosphate + Formaldehyde <=> D-arabino-Hex-3-ulose 6-phosphate (R05338, EC 4.1.2.43). Catalysed by 3-hexulose-6-phosphate synthase: JT25_012675, JT25_012930.
Step 3: D-Ribulose 5-phosphate <=> D-Ribose 5-phosphate. Reaction R01056 (JT25_015630, JT25_018730), as in step 5 of reaction sequence 4.

Reaction sequence 43:
Step 1: Phosphatidylethanolamine <=> Phosphatidyl-N-methylethanolamine. S-Adenosyl-L-methionine + Phosphatidylethanolamine <=> S-Adenosyl-L-homocysteine + Phosphatidyl-N-methylethanolamine (R02056, EC 2.1.1.17). Catalysed by phosphatidylethanolamine/phosphatidyl-N-methylethanolamine N-methyltransferase: JT25_010045.
Step 2: Phosphatidyl-N-methylethanolamine <=> Phosphatidyl-N-dimethylethanolamine. S-Adenosyl-L-methionine + Phosphatidyl-N-methylethanolamine <=> S-Adenosyl-L-homocysteine + Phosphatidyl-N-dimethylethanolamine (R03424, EC 2.1.1.71). Catalysed by phosphatidylethanolamine/phosphatidyl-N-methylethanolamine N-methyltransferase: JT25_010045.
Step 3: Phosphatidyl-N-dimethylethanolamine <=> Phosphatidylcholine. S-Adenosyl-L-methionine + Phosphatidyl-N-dimethylethanolamine <=> S-Adenosyl-L-homocysteine + Phosphatidylcholine (R01320, EC 2.1.1.71). Catalysed by phosphatidylethanolamine/phosphatidyl-N-methylethanolamine N-methyltransferase: JT25_010045.

Reaction sequence 44:
Step 1: Phosphatidate <=> CDP-diacylglycerol. CTP + Phosphatidate <=> Diphosphate + CDP-diacylglycerol (R01799, EC 2.7.7.41). Catalysed by phosphatidate cytidylyltransferase: JT25_000755, JT25_019995.
Step 2: CDP-diacylglycerol <=> Phosphatidylserine. CDP-diacylglycerol + L-Serine <=> CMP + Phosphatidylserine (R01800, EC 2.7.8.8). Catalysed by CDP-diacylglycerol---serine O-phosphatidyltransferase: JT25_016065.
Step 3: Phosphatidylserine <=> Phosphatidylethanolamine. Phosphatidylserine <=> Phosphatidylethanolamine + CO2 (R02055, EC 4.1.1.65). Catalysed by phosphatidylserine decarboxylase: JT25_004405.

Reaction sequence 45:
Step 1: Carbamoyl phosphate + L-Ornithine <=> L-Citrulline. Carbamoyl phosphate + L-Ornithine <=> Orthophosphate + L-Citrulline (R01398, EC 2.1.3.3). Catalysed by ornithine carbamoyltransferase: JT25_017300.
Step 2: L-Citrulline + L-Aspartate <=> N-(L-Arginino)succinate. ATP + L-Citrulline + L-Aspartate <=> AMP + Diphosphate + N-(L-Arginino)succinate (R01954, EC 6.3.4.5). Catalysed by argininosuccinate synthase: JT25_017230.
Step 3: N-(L-Arginino)succinate <=> L-Arginine + Fumarate. N-(L-Arginino)succinate <=> Fumarate + L-Arginine (R01086, EC 4.3.2.1). Catalysed by argininosuccinate lyase: JT25_021545.

Reaction sequence 46 (genes listed for only part of it):
Step 1: D-Glucose 1-phosphate <=> UDP-glucose. Reaction R00289. No gene is listed for this step.
Step 2: UDP-glucose <=> Amylose. Reaction R00292. No gene is listed for this step.
Step 3: From the substrate of step 1: D-Glucose 1-phosphate <=> ADP-glucose. ATP + D-Glucose 1-phosphate <=> Diphosphate + ADP-glucose (R00948, EC 2.7.7.27). Catalysed by glucose-1-phosphate adenylyltransferase: glgC (JT25_010420).
Step 4: ADP-glucose <=> Amylose. ADP-glucose + Amylose <=> ADP + Amylose (R02421, EC 2.4.1.21). Catalysed by starch synthase: JT25_014305.
Step 5: Amylose <=> Starch (R02110, EC 2.4.1.18). Catalysed by 1,4-alpha-glucan branching enzyme: JT25_014310; 1,4-alpha-glucan branching enzyme: JT25_005730.

Reaction sequence 47:
Step 1: D-Fructose 6-phosphate <=> D-Mannose 6-phosphate. D-Mannose 6-phosphate <=> D-Fructose 6-phosphate (R00772, EC 5.3.1.8). Catalysed by mannose-1-phosphate guanylyltransferase / mannose-6-phosphate isomerase: cpsB (JT25_018135).
Step 2: D-Mannose 6-phosphate <=> D-Mannose 1-phosphate (R01818, EC 5.4.2.8). Catalysed by phosphomannomutase: JT25_013740; phosphomannomutase / phosphoglucomutase: JT25_013415.
Step 3: D-Mannose 1-phosphate <=> GDP-mannose. GTP + D-Mannose 1-phosphate <=> Diphosphate + GDP-mannose (R00885, EC 2.7.7.13). Catalysed by mannose-1-phosphate guanylyltransferase / mannose-6-phosphate isomerase: cpsB.

Reaction sequence 48:
Step 1: L-Serine <=> O-Acetyl-L-serine. L-Serine + Acetyl-CoA <=> O-Acetyl-L-serine + CoA (R00586, EC 2.3.1.30). Catalysed by serine O-acetyltransferase: JT25_003470, JT25_013610, JT25_022745.
Step 2: O-Acetyl-L-serine + Hydrogen sulfide <=> L-Cysteine. O-Acetyl-L-serine + Hydrogen sulfide <=> L-Cysteine + Acetate (R00897, EC 2.5.1.47). Catalysed by cysteine synthase: JT25_016705, JT25_019510, JT25_022740, JT25_023490.

Reaction sequence 49:
Step 1: L-Glutamate <=> gamma-L-Glutamyl-L-cysteine. ATP + L-Glutamate + L-Cysteine <=> ADP + Orthophosphate + gamma-L-Glutamyl-L-cysteine (R00894, EC 6.3.2.2). Catalysed by glutamate---cysteine ligase: JT25_015555.
Step 2: gamma-L-Glutamyl-L-cysteine <=> Glutathione. ATP + gamma-L-Glutamyl-L-cysteine + Glycine <=> ADP + Orthophosphate + Glutathione (R00497, EC 6.3.2.3). Catalysed by glutathione synthase: JT25_011620.

Reaction sequence 50:
Step 1: Acetyl-CoA <=> Acetyl phosphate. Acetyl-CoA + Orthophosphate <=> CoA + Acetyl phosphate (R00230, EC 2.3.1.8). Catalysed by phosphate acetyltransferase: JT25_002080.
Step 2: Acetyl phosphate <=> Acetate. ATP + Acetate <=> ADP + Acetyl phosphate (R00315, EC 2.7.2.1). Catalysed by acetate kinase: JT25_002090.

Reaction sequence 51:
Step 1: Methane <=> Methanol. Methane + Hydroquinone + Oxygen <=> Methanol + Quinone + H2O (R09518, EC 1.14.18.3). Catalysed by methane monooxygenase subunit A: JT25_004545, JT25_012445; methane/ammonia monooxygenase subunit B: JT25_004540, JT25_012450; methane/ammonia monooxygenase subunit C: JT25_004535, JT25_012440.
Step 2: Methanol <=> Formaldehyde. Methanol + 2 Ferricytochrome cL <=> Formaldehyde + 2 Ferrocytochrome cL + 2 H+ (R01146, EC 1.1.2.10, 1.1.2.7). Catalysed by methanol dehydrogenase (cytochrome c) subunit 1: JT25_020965; methanol dehydrogenase (cytochrome c) subunit 2: JT25_020980; lanthanide-dependent methanol dehydrogenase: JT25_014335.

Reaction sequence 52:
Step 1: L-Proline <=> (S)-1-Pyrroline-5-carboxylate. L-Proline + Quinone <=> (S)-1-Pyrroline-5-carboxylate + Hydroquinone (R01253, EC 1.5.5.2). Catalysed by RHH-type transcriptional regulator, proline utilization regulon repressor / proline dehydrogenase / delta 1-pyrroline-5-carboxylate dehydrogenase: JT25_016435.
Step 2: (S)-1-Pyrroline-5-carboxylate <=> L-Glutamate 5-semialdehyde. L-Glutamate 5-semialdehyde <=> (S)-1-Pyrroline-5-carboxylate + H2O (R03314). Non-enzymatic.
Step 3: L-Glutamate 5-semialdehyde <=> L-Glutamate. L-Glutamate 5-semialdehyde + NADP+ + H2O <=> L-Glutamate + NADPH + H+ (R13148, EC 1.2.1.88). Catalysed by RHH-type transcriptional regulator, proline utilization regulon repressor / proline dehydrogenase / delta 1-pyrroline-5-carboxylate dehydrogenase: JT25_016435.

Reaction sequence 53:
Step 1: GDP-mannose <=> GDP-4-dehydro-6-deoxy-D-mannose. GDP-mannose <=> GDP-4-dehydro-6-deoxy-D-mannose + H2O (R00888, EC 4.2.1.47). Catalysed by GDPmannose 4,6-dehydratase: JT25_004090.
Step 2: GDP-4-dehydro-6-deoxy-D-mannose <=> GDP-L-fucose. GDP-L-fucose + NADP+ <=> GDP-4-dehydro-6-deoxy-D-mannose + NADPH + H+ (R05692, EC 1.1.1.271). Catalysed by GDP-L-fucose synthase: JT25_004085.

Reaction sequence 54:
Step 1: UDP-glucose <=> UDP-glucuronate. UDP-glucose + H2O + 2 NAD+ <=> UDP-glucuronate + 2 NADH + 2 H+ (R00286, EC 1.1.1.22). Catalysed by UDPglucose 6-dehydrogenase: JT25_009720.
Step 2: UDP-glucuronate <=> UDP-D-galacturonate (R01385, EC 5.1.3.6). Catalysed by UDP-glucuronate 4-epimerase: JT25_017415.

Reaction sequence 55:
Step 1: UDP-glucose <=> UDP-alpha-D-galactose (R00291, EC 5.1.3.2). Catalysed by UDP-glucose 4-epimerase: JT25_014890, JT25_020435.
Step 2: UDP-alpha-D-galactose <=> UDP-alpha-D-galactofuranose (R00505, EC 5.4.99.9). Catalysed by UDP-galactopyranose mutase: JT25_019720.

Reaction sequence 56 (genes listed for only part of it):
Step 1: Acetyl-CoA <=> Pyruvate. Reaction R01196 (JT25_001535), as in the alternative to steps 1-3 of reaction sequence 36. Alternatively: Reaction R10866 (JT25_001535), as in the alternative to steps 1-3 of reaction sequence 36.
Step 2: Pyruvate <=> Phosphoenolpyruvate. ATP + Pyruvate + H2O <=> AMP + Phosphoenolpyruvate + Orthophosphate (R00199, EC 2.7.9.2). Catalysed by pyruvate, water dikinase: JT25_017215. Alternatively: ATP + Pyruvate + Orthophosphate <=> AMP + Phosphoenolpyruvate + Diphosphate (R00206, EC 2.7.9.1). Catalysed by pyruvate, orthophosphate dikinase: JT25_017555.
Step 3: Phosphoenolpyruvate <=> Oxaloacetate. Orthophosphate + Oxaloacetate <=> H2O + Phosphoenolpyruvate + CO2 (R00345, EC 4.1.1.31). Catalysed by phosphoenolpyruvate carboxylase: JT25_018635.
  Alternative to steps 2-3: Pyruvate <=> Oxaloacetate. ATP + Pyruvate + HCO3- <=> ADP + Orthophosphate + Oxaloacetate (R00344, EC 6.4.1.1). Catalysed by pyruvate carboxylase subunit A: JT25_007875; pyruvate carboxylase subunit B: JT25_007880.
Step 4: Oxaloacetate <=> (S)-Malate. Reaction R00342 (JT25_018055), as in step 10 of reaction sequence 2.
Step 5: (S)-Malate <=> Fumarate. Reaction R01082 (JT25_011935, JT25_019250, JT25_021790), as in step 9 of reaction sequence 2.
Step 6: Fumarate <=> Succinate. Reaction R02164 (JT25_017585, JT25_017590, JT25_017575, JT25_017580), as in step 8 of reaction sequence 2.
Step 7: Succinate <=> Succinyl-CoA. Reaction R00405 (JT25_014540, sucC), as in step 7 of reaction sequence 2.
Step 8: Succinyl-CoA <=> 2-Oxoglutarate. Reaction R01197. No gene is listed for this step.
Step 9: 2-Oxoglutarate <=> Isocitrate. Reaction R00267 (JT25_008300), as in step 3 of reaction sequence 2.
Step 10: Isocitrate <=> cis-Aconitate. Reaction R01900 (JT25_019240, JT25_020425), as in step 2 of reaction sequence 2.
Step 11: cis-Aconitate <=> Citrate. Reaction R01325 (JT25_019240, JT25_020425), as in step 2 of reaction sequence 2.
Step 12: Citrate <=> (3S)-Citryl-CoA. Reaction R01322. No gene is listed for this step.
Step 13: (3S)-Citryl-CoA <=> Oxaloacetate + Acetyl-CoA. Reaction R00354. No gene is listed for this step.

Reaction sequence 57 (genes listed for only part of it):
Step 1: Uroporphyrinogen III <=> Precorrin 2. Reaction R03194 (JT25_017245, JT25_007820), as in step 6 of reaction sequence 11.
Step 2: Precorrin 2 <=> Sirohydrochlorin. Reaction R03947 (JT25_017245), as in step 7 of reaction sequence 11.
Step 3: Sirohydrochlorin <=> Cobalt-sirohydrochlorin. Sirohydrochlorin + Cobalt ion <=> Cobalt-sirohydrochlorin + 2 H+ (R05807, EC 4.99.1.3). Catalysed by sirohydrochlorin cobaltochelatase: JT25_008965.
Step 4: Cobalt-sirohydrochlorin <=> Cobalt-factor III. Cobalt-sirohydrochlorin + S-Adenosyl-L-methionine <=> Cobalt-factor III + S-Adenosyl-L-homocysteine (R05808, EC 2.1.1.151). Catalysed by precorrin-2/cobalt-factor-2 C20-methyltransferase: JT25_008985.
Step 5: Cobalt-factor III <=> Cobalt-precorrin 4. S-Adenosyl-L-methionine + Cobalt-factor III + Reduced acceptor <=> S-Adenosyl-L-homocysteine + Cobalt-precorrin 4 + Acceptor (R11580, EC 2.1.1.272). Catalysed by precorrin-3B C17-methyltransferase / cobalt-factor III methyltransferase: JT25_009000.
Step 6: Cobalt-precorrin 4 <=> Cobalt-precorrin 5A. Cobalt-precorrin 4 + S-Adenosyl-L-methionine <=> Cobalt-precorrin 5A + S-Adenosyl-L-homocysteine (R05810, EC 2.1.1.271). Catalysed by precorrin-4/cobalt-precorrin-4 C11-methyltransferase: JT25_008960, JT25_023585.
Step 7: Cobalt-precorrin 5A <=> Cobalt-precorrin 5B. Cobalt-precorrin 5A + H2O <=> Cobalt-precorrin 5B + Acetaldehyde (R07772, EC 3.7.1.12). Catalysed by cobalt-precorrin 5A hydrolase: JT25_008990, JT25_008995, JT25_023620.
Step 8: Cobalt-precorrin 5B <=> Cobalt-precorrin 6. Cobalt-precorrin 5B + S-Adenosyl-L-methionine <=> Cobalt-precorrin 6 + S-Adenosyl-L-homocysteine (R07773, EC 2.1.1.195). Catalysed by cobalt-precorrin-5B (C1)-methyltransferase: JT25_008975.
Step 9: Cobalt-precorrin 6 <=> Cobalt-dihydro-precorrin 6. Reaction R05812. No gene is listed for this step.
Step 10: Cobalt-dihydro-precorrin 6 <=> Cobalt-precorrin 7. Cobalt-dihydro-precorrin 6 + S-Adenosyl-L-methionine <=> Cobalt-precorrin 7 + S-Adenosyl-L-homocysteine + CO2 (R07774, EC 2.1.1.196). Catalysed by precorrin-6B C5,15-methyltransferase / cobalt-precorrin-6B C5,C15-methyltransferase: JT25_008980.
Step 11: Cobalt-precorrin 7 <=> Cobalt-precorrin 8. Cobalt-precorrin 7 + S-Adenosyl-L-methionine <=> Cobalt-precorrin 8 + S-Adenosyl-L-homocysteine (R07775, EC 2.1.1.289). Catalysed by precorrin-6B C5,15-methyltransferase / cobalt-precorrin-6B C5,C15-methyltransferase: JT25_008980.
Step 12: Cobalt-precorrin 8 <=> Cobyrinate (R05814, EC 5.4.99.60). Catalysed by precorrin-8X/cobalt-precorrin-8 methylmutase: JT25_008970, JT25_023595.
Step 13: Cobyrinate <=> Cob(II)yrinate a,c diamide. Cobyrinate + 2 L-Glutamine + 2 ATP + 2 H2O <=> Cob(II)yrinate a,c diamide + 2 L-Glutamate + 2 ADP + 2 Orthophosphate (R05815, EC 6.3.5.11). Catalysed by cobyrinic acid a,c-diamide synthase: JT25_003985.

Reaction sequence 58 (genes listed for only part of it):
Step 1: CO2 + D-Ribulose 1,5-bisphosphate <=> 3-Phospho-D-glycerate. Reaction R00024. No gene is listed for this step.
Step 2: 3-Phospho-D-glycerate <=> 3-Phospho-D-glyceroyl phosphate. Reaction R01512 (JT25_005760), as in step 3 of reaction sequence 16.
Step 3: 3-Phospho-D-glyceroyl phosphate <=> D-Glyceraldehyde 3-phosphate. Reaction R01061 (gapA, JT25_014855), as in step 2 of reaction sequence 16.
Step 4: D-Glyceraldehyde 3-phosphate <=> Glycerone phosphate. Reaction R01015 (JT25_004740), as in step 1 of reaction sequence 16.
Step 5: D-Glyceraldehyde 3-phosphate + Glycerone phosphate <=> D-Fructose 1,6-bisphosphate. D-Fructose 1,6-bisphosphate <=> Glycerone phosphate + D-Glyceraldehyde 3-phosphate (R01068, EC 4.1.2.13). Catalysed by fructose-bisphosphate aldolase, class II: JT25_004690, JT25_012700.
Step 6: D-Fructose 1,6-bisphosphate <=> D-Fructose 6-phosphate. D-Fructose 1,6-bisphosphate + H2O <=> D-Fructose 6-phosphate + Orthophosphate (R00762, EC 3.1.3.11). Catalysed by fructose-1,6-bisphosphatase I: JT25_022350.
Step 7: D-Fructose 6-phosphate + D-Glyceraldehyde 3-phosphate <=> D-Erythrose 4-phosphate + D-Xylulose 5-phosphate. Reaction R01067 (JT25_012685, JT25_012935), as in step 8 of reaction sequence 4.
Step 8: D-Erythrose 4-phosphate + Glycerone phosphate <=> Sedoheptulose 1,7-bisphosphate. Sedoheptulose 1,7-bisphosphate <=> Glycerone phosphate + D-Erythrose 4-phosphate (R01829, EC 4.1.2.13). Catalysed by fructose-bisphosphate aldolase, class II: JT25_004690, JT25_012700.
Step 9: From the product of step 7: D-Erythrose 4-phosphate + D-Fructose 6-phosphate <=> Sedoheptulose 7-phosphate + D-Glyceraldehyde 3-phosphate. Reaction R08575 (JT25_012695), as in step 7 of reaction sequence 4.
Step 10: From the product of step 8: Sedoheptulose 1,7-bisphosphate <=> Sedoheptulose 7-phosphate. Reaction R01845. No gene is listed for this step.
Step 11: Sedoheptulose 7-phosphate + D-Glyceraldehyde 3-phosphate <=> D-Ribose 5-phosphate + D-Xylulose 5-phosphate. Reaction R01641 (JT25_012685, JT25_012935), as in step 6 of reaction sequence 4.
Step 12: D-Ribose 5-phosphate <=> D-Ribulose 5-phosphate. Reaction R01056 (JT25_015630, JT25_018730), as in step 5 of reaction sequence 4.
Step 13: From the product of step 11: D-Xylulose 5-phosphate <=> D-Ribulose 5-phosphate. Reaction R01529 (JT25_001965), as in step 4 of reaction sequence 4.
Step 14: D-Ribulose 5-phosphate <=> D-Ribulose 1,5-bisphosphate. Reaction R01523. No gene is listed for this step.

Reaction sequence 59 (genes listed for only part of it):
Step 1: alpha-D-Glucose <=> alpha-D-Glucose 6-phosphate. ATP + alpha-D-Glucose <=> ADP + alpha-D-Glucose 6-phosphate (R01786, EC 2.7.1.2). Catalysed by glucokinase: JT25_013250. Alternatively: Polyphosphate + alpha-D-Glucose <=> Polyphosphate + alpha-D-Glucose 6-phosphate (R02189, EC 2.7.1.63). Catalysed by polyphosphate glucokinase: JT25_002395.
Step 2: alpha-D-Glucose 6-phosphate <=> D-Fructose 6-phosphate. Reaction R13199 (pgi), as in step 9 of reaction sequence 4.
Step 3: D-Fructose 6-phosphate <=> D-Fructose 1,6-bisphosphate. Reaction R00756 or R05805. No gene is listed for this step.
Step 4: D-Fructose 1,6-bisphosphate <=> Glycerone phosphate + D-Glyceraldehyde 3-phosphate. Reaction R01068 (JT25_004690, JT25_012700), as in step 5 of reaction sequence 58.
Step 5: Glycerone phosphate <=> D-Glyceraldehyde 3-phosphate. Reaction R01015 (JT25_004740), as in step 1 of reaction sequence 16.
Step 6: D-Glyceraldehyde 3-phosphate <=> 3-Phospho-D-glyceroyl phosphate. Reaction R01061 (gapA, JT25_014855), as in step 2 of reaction sequence 16.
Step 7: 3-Phospho-D-glyceroyl phosphate <=> 3-Phospho-D-glycerate. Reaction R01512 (JT25_005760), as in step 3 of reaction sequence 16.
Step 8: 3-Phospho-D-glycerate <=> 2-Phospho-D-glycerate. Reaction R01518 (JT25_006805), as in step 4 of reaction sequence 16.
Step 9: 2-Phospho-D-glycerate <=> Phosphoenolpyruvate. Reaction R00658 (eno), as in step 5 of reaction sequence 16.
Step 10: Phosphoenolpyruvate <=> Pyruvate. Reaction R00200 (JT25_003540, JT25_004165), as in step 6 of reaction sequence 16.

Reaction sequence 60 (genes listed for only part of it):
Step 1: L-Methionine <=> S-Adenosyl-L-methionine. Orthophosphate + Diphosphate + S-Adenosyl-L-methionine <=> ATP + L-Methionine + H2O (R00177, EC 2.5.1.6). Catalysed by S-adenosylmethionine synthetase: JT25_013015.
Step 2: S-Adenosyl-L-methionine <=> S-Adenosylmethioninamine. S-Adenosyl-L-methionine + H+ <=> S-Adenosylmethioninamine + CO2 (R00178, EC 4.1.1.50). Catalysed by S-adenosylmethionine decarboxylase: JT25_008845.
Step 3: S-Adenosylmethioninamine <=> 5'-Methylthioadenosine. S-Adenosylmethioninamine + Putrescine <=> 5'-Methylthioadenosine + Spermidine (R01920, EC 2.5.1.16). Catalysed by spermidine synthase: JT25_009740, JT25_019790.
Step 4: 5'-Methylthioadenosine <=> 5-Methylthio-D-ribose. 5'-Methylthioadenosine + H2O <=> Adenine + 5-Methylthio-D-ribose (R01401, EC 3.2.2.9). Catalysed by adenosylhomocysteine nucleosidase: JT25_015460.
Step 5: 5-Methylthio-D-ribose <=> S-Methyl-5-thio-D-ribose 1-phosphate. Reaction R04143. No gene is listed for this step.
  Alternative to steps 4-5: 5'-Methylthioadenosine <=> S-Methyl-5-thio-D-ribose 1-phosphate. 5'-Methylthioadenosine + Orthophosphate <=> Adenine + S-Methyl-5-thio-D-ribose 1-phosphate (R01402, EC 2.4.2.28). Catalysed by purine-nucleoside/S-methyl-5'-thioadenosine phosphorylase / adenosine deaminase: JT25_009270.
Step 6: S-Methyl-5-thio-D-ribose 1-phosphate <=> S-Methyl-5-thio-D-ribulose 1-phosphate (R04420, EC 5.3.1.23). Catalysed by methylthioribose-1-phosphate isomerase: JT25_001440.

The pathway described above: Metabolic pathways - Methylomonas denitrificans
KEGG pathway mdn01100
